photorespiration II in an organism or community that the file does not name
Subsystem of C_beijerinckii_791 (DriesClose/Validation-PaRMMoSaHN), a genome-scale metabolic model of an organism or community that the file does not name. It holds 9 reactions and 10 genes.

- NAD + Glycolate → H+ + Glyoxalate + NADH in the cytosol. Glycolate:NAD+ oxidoreductase (EC 1.1.1.29), encoded by HFBJIN_08140 or HFBJIN_10075.
- Glyoxalate + L-Serine ⇌ Glycine + Hydroxypyruvate in the cytosol. L-Serine:glyoxylate aminotransferase (EC 2.6.1.45), encoded by HFBJIN_04210.
- H2O + Glycine + 5-10-Methylenetetrahydrofolate ⇌ L-Serine + Tetrahydrofolate in the cytosol. 5,10-Methylenetetrahydrofolate:glycine hydroxymethyltransferase (EC 2.1.2.1), encoded by HFBJIN_09645.
- L-Serine + H4MPT → H2O + Glycine + 5,10-Methylenetetrahydromethanopterin in the cytosol. 5,10-methylenetetrahydromethanopterin:glycine hydroxymethyltransferase (EC 2.1.2.1), encoded by HFBJIN_09645. Closed in the default model.
- NAD + Glycerate ⇌ H+ + NADH + Hydroxypyruvate in the cytosol. D-Glycerate:NAD+ 2-oxidoreductase (EC 1.1.1.29), encoded by HFBJIN_08140 or HFBJIN_10075 or HFBJIN_25225.
- ATP + Glycerate → H+ + ADP + 2-Phospho-D-glycerate in the cytosol. ATP:(R)-glycerate 2-phosphotransferase (EC 2.7.1.31), encoded by HFBJIN_22815.
- 2-Phospho-D-glycerate ⇌ 3-Phosphoglycerate in the cytosol. 2-Phospho-D-glycerate 2,3-phosphomutase (EC 5.4.2.12), encoded by HFBJIN_03265 or HFBJIN_09090.
- Glycolate + Ubiquinone-8 → Glyoxalate + Ubiquinol-8 in the cytosol. Glycolate oxidase (EC 1.1.99.14), encoded by HFBJIN_01675 or HFBJIN_14925.
- H+ + FAD + Glycolate → Glyoxalate + FADH2 in the cytosol. Glycolate:(FAD) 2-oxidoreductase (EC 1.1.99.14), encoded by HFBJIN_01675 or HFBJIN_14925.

Genes: HFBJIN_04210, HFBJIN_08140, HFBJIN_10075, HFBJIN_09645, HFBJIN_25225, HFBJIN_03265, HFBJIN_09090, HFBJIN_22815, HFBJIN_01675, HFBJIN_14925